Drug metabolism in Homo sapiens (part 3 of 4)
Subsystem of blankName (QuantitativeBiology/ai-hackathon-humangem), a genome-scale metabolic model of Homo sapiens. It holds 572 reactions and 55 genes.

- H+ + NADPH + O2 + atorvastatin-lactone => H2O + NADP+ + 4-hydroxy-atorvastatin-lactone / para-hydroxy-atorvastatin lactone in the endoplasmic reticulum. oxidation of atorvastatin lactone to 4-hydroxy-atorvastatin-lactone in hepatocytes (EC 1.14.13.-, 1.14.14.1), encoded by CYP3A5 or CYP3A4. PMID 14531725, 9804052, 12036392, 15998357, 16388406, 18720283.
- 4-hydroxy-atorvastatin-lactone / para-hydroxy-atorvastatin lactone [endoplasmic reticulum] <=> 4-hydroxy-atorvastatin-lactone / para-hydroxy-atorvastatin lactone [cytosol]. 4HATVLACitr, no gene assigned.
- H2O + 4-hydroxy-atorvastatin-lactone / para-hydroxy-atorvastatin lactone => H+ + 4-hydroxy-atorvastatin-acid / para-hydroxy-atorvastatin acid in the cytosol. conversion of 4-hydroxy-atorvastatin-lactone to its acid form in hepatocytes (EC 3.1.1.2), encoded by PON3. PMID 11038166, 14531725, 11950779.
- ATP [cytosol] + H2O [cytosol] + 4-hydroxy-atorvastatin-acid / para-hydroxy-atorvastatin acid [cytosol] => ADP [cytosol] + H+ [cytosol] + Pi [cytosol] + 4-hydroxy-atorvastatin-acid / para-hydroxy-atorvastatin acid [extracellular]. efflux of 4-hydroxy-atorvastatin-acid into bile, encoded by ABCC2 or ABCB1. PMID 17470524, 16258024.
- 4-hydroxy-atorvastatin-acid / para-hydroxy-atorvastatin acid [cytosol] <=> 4-hydroxy-atorvastatin-acid / para-hydroxy-atorvastatin acid [extracellular]. efflux of 4-hydroxy-atorvastatin-acid into portal blood, no gene assigned. PMID 14531725, 9804052, 12036392, 18720283.
- ATP + 4-hydroxy-atorvastatin-acid / para-hydroxy-atorvastatin acid => AMP + PPi + 4-hydroxy-atorvastatin-lactone / para-hydroxy-atorvastatin lactone in the cytosol. conversion of 4-hydroxy-atorvastatin-lactone to its acid form in hepatocytes, no gene assigned. PMID 11038166, 14531725, 11950779.
- ATP [cytosol] + H2O [cytosol] + 4-hydroxy-atorvastatin-lactone / para-hydroxy-atorvastatin lactone [cytosol] => ADP [cytosol] + H+ [cytosol] + Pi [cytosol] + 4-hydroxy-atorvastatin-lactone / para-hydroxy-atorvastatin lactone [extracellular]. efflux of 4-hydroxy-atorvastatin-lactone into bile, encoded by ABCC2 or ABCB1. PMID 17470524, 16258024.
- 4-hydroxy-atorvastatin-lactone / para-hydroxy-atorvastatin lactone [cytosol] <=> 4-hydroxy-atorvastatin-lactone / para-hydroxy-atorvastatin lactone [extracellular]. efflux of 4-hydroxy-atorvastatin-lactone into portal blood, no gene assigned. PMID 14531725, 9804052, 12036392, 18720283.
- 4-hydroxy-atorvastatin-acid / para-hydroxy-atorvastatin acid [endoplasmic reticulum] <=> 4-hydroxy-atorvastatin-acid / para-hydroxy-atorvastatin acid [cytosol]. 4HATVACIDitr, no gene assigned.
- UDP-glucuronate + atorvastatin-lactone => H+ + UDP + atorvastatin-lactone-ether-glucuronide / G3 in the endoplasmic reticulum. glucuronidation of atorvastatin lactone to atorvastain lactone ether glucuronide (G3) in hepatocytes (EC 2.4.1.17), encoded by UGT2B7 or UGT1A1 or UGT1A8 or UGT1A3 or UGT1A4. PMID 17470524.
- H2O + atorvastatin-lactone-ether-glucuronide / G3 => glucuronate + atorvastatin-lactone in the endoplasmic reticulum. spontaneous conversion of atorvastain lactone ether glucuronide (G3) to atorvastatin-lactone in hepatocytes, no gene assigned. PMID 17470524.
- atorvastatin-acid [cytosol] <=> atorvastatin-acid [endoplasmic reticulum]. ATVACIDitr, no gene assigned.
- H+ + NADPH + O2 + atorvastatin-acid => H2O + NADP+ + 2-hydroxy-atorvastatin-acid / ortho-hydroxy-atorvastatin acid in the endoplasmic reticulum. oxidation of atorvastatin acid to 2-hydroxy-atorvastatin-acid in hepatocytes (EC 1.14.13.-, 1.14.14.1), encoded by CYP3A5 or CYP2C8 or CYP3A4. PMID 14531725, 9804052, 12036392, 15998357, 16388406, 18720283.
- UDP-glucuronate + 2-hydroxy-atorvastatin-acid / ortho-hydroxy-atorvastatin acid => UDP + 2-hydroxy-atorvastatin-acyl-glucuronide in the endoplasmic reticulum. glucuronidation of 2-hydroxy-atorvastatin-acid in hepatocytes (EC 2.4.1.17), encoded by UGT1A3 or UGT1A4. PMID 17470524, 16258024.
- 2-hydroxy-atorvastatin-acyl-glucuronide [endoplasmic reticulum] <=> 2-hydroxy-atorvastatin-acyl-glucuronide [cytosol]. 2HATVACIDGLUCitr, no gene assigned.
- ATP [cytosol] + H2O [cytosol] + 2-hydroxy-atorvastatin-acyl-glucuronide [cytosol] => ADP [cytosol] + H+ [cytosol] + Pi [cytosol] + 2-hydroxy-atorvastatin-acyl-glucuronide [extracellular]. efflux of 2-hydroxy-atorvastatin-acyl-glucuronide into bile, encoded by ABCC2 or ABCB1. PMID 17470524, 16258024.
- 2-hydroxy-atorvastatin-acid / ortho-hydroxy-atorvastatin acid [endoplasmic reticulum] <=> 2-hydroxy-atorvastatin-acid / ortho-hydroxy-atorvastatin acid [cytosol]. 2HATVACIDitr, no gene assigned.
- ATP + 2-hydroxy-atorvastatin-acid / ortho-hydroxy-atorvastatin acid => AMP + PPi + 2-hydroxy-atorvastatin-lactone / ortho-hydroxy-atorvastatin lactone in the cytosol. conversion of 2-hydroxy-atorvastatin-acid to its lactone form in hepatocytes, no gene assigned. PMID 11038166, 14531725, 11950779.
- H2O + 2-hydroxy-atorvastatin-lactone / ortho-hydroxy-atorvastatin lactone => H+ + 2-hydroxy-atorvastatin-acid / ortho-hydroxy-atorvastatin acid in the cytosol. conversion of 2-hydroxy-atorvastatin-lactone to its acid form in hepatocytes (EC 3.1.1.2), encoded by PON3. PMID 11038166, 14531725, 11950779.
- ATP [cytosol] + H2O [cytosol] + 2-hydroxy-atorvastatin-acid / ortho-hydroxy-atorvastatin acid [cytosol] => ADP [cytosol] + H+ [cytosol] + Pi [cytosol] + 2-hydroxy-atorvastatin-acid / ortho-hydroxy-atorvastatin acid [extracellular]. efflux of 2-hydroxy-atorvastatin-acid into bile, encoded by ABCC2 or ABCB1. PMID 17470524, 16258024.
- 2-hydroxy-atorvastatin-acid / ortho-hydroxy-atorvastatin acid [cytosol] <=> 2-hydroxy-atorvastatin-acid / ortho-hydroxy-atorvastatin acid [extracellular]. efflux of 2-hydroxy-atorvastatin-acid into portal blood, no gene assigned. PMID 14531725, 9804052, 12036392, 18720283.
- ATP [cytosol] + H2O [cytosol] + 2-hydroxy-atorvastatin-lactone / ortho-hydroxy-atorvastatin lactone [cytosol] => ADP [cytosol] + H+ [cytosol] + Pi [cytosol] + 2-hydroxy-atorvastatin-lactone / ortho-hydroxy-atorvastatin lactone [extracellular]. efflux of 2-hydroxy-atorvastatin-lactone into bile, encoded by ABCC2 or ABCB1. PMID 17470524, 16258024.
- 2-hydroxy-atorvastatin-lactone / ortho-hydroxy-atorvastatin lactone [cytosol] <=> 2-hydroxy-atorvastatin-lactone / ortho-hydroxy-atorvastatin lactone [extracellular]. efflux of 2-hydroxy-atorvastatin-lactone into portal blood, no gene assigned. PMID 14531725, 9804052, 12036392, 18720283.
- H+ + NADPH + O2 + atorvastatin-acid => H2O + NADP+ + 4-hydroxy-atorvastatin-acid / para-hydroxy-atorvastatin acid in the endoplasmic reticulum. oxidation of atorvastatin acid to 4-hydroxy-atorvastatin-acid in hepatocytes (EC 1.14.13.-, 1.14.14.1), encoded by CYP3A5 or CYP2C8 or CYP3A4. PMID 14531725, 9804052, 12036392, 15998357, 16388406, 18720283.
- UDP-glucuronate + atorvastatin-acid => UDP + atorvastatin-acyl-glucuronide / G2 in the endoplasmic reticulum. glucuronidation of atorvastatin to atorvastatin acyl glucuronide (G2) in hepatocytes (EC 2.4.1.17), encoded by UGT2B7 or UGT1A1 or UGT1A8 or UGT1A3 or UGT1A4. PMID 17470524.
- atorvastatin-acyl-glucuronide / G2 => glucuronate + atorvastatin-lactone in the endoplasmic reticulum. spontaneous conversion of glucuronide (G2) to lactone form of atorvastatin, no gene assigned. PMID 17470524.
- 2 UDP-glucuronate + atorvastatin-acid => 2 H+ + 2 UDP + atorvastatin-ether-glucuronide -G1 in the endoplasmic reticulum. glucuronidation of atorvastatin to atorvastatin ether glucuronide (G1) in hepatocytes (EC 2.4.1.17), encoded by UGT1A9 or UGT1A3 or UGT1A4. PMID 17470524.
- 2 H2O + atorvastatin-ether-glucuronide -G1 => 2 glucuronate + atorvastatin-acid in the endoplasmic reticulum. spontaneous conversion of atorvastatin ether glucuronide (G1) to atorvastatin-acid, no gene assigned. PMID 17470524.
- AKG [cytosol] + Na+ [extracellular] + Torasemide [extracellular] <=> AKG [extracellular] + Na+ [cytosol] + Torasemide [cytosol]. uptake of torasemide into hepatocytes via OAT1, encoded by SLC22A6. PMID 15039295, 16934049, 15592327, 10919840.
- Torasemide [extracellular] <=> Torasemide [cytosol]. uptake of torasemide into enterocytes via diffusion, no gene assigned.
- Torasemide [cytosol] <=> Torasemide [endoplasmic reticulum]. TMDitr, no gene assigned.
- H+ + NADPH + O2 + Torasemide => H2O + NADP+ + Torasemide-M1 in the endoplasmic reticulum. tolyl methylhydroxylation of torasemide in hepatocytes (EC 1.14.13.-), encoded by CYP2C9. PMID 7891318, 9474471, 15592327, 16969365, 19442083.
- O2 + Torasemide-M1 => H+ + H2O + Torasemide-M5 in the endoplasmic reticulum. oxidation of torasemide-M1 to M5 in hepatocytes (EC 1.14.13.-), encoded by CYP2C9. PMID 7891318, 9474471, 15592327, 16969365, 19442083.
- Torasemide-M5 [cytosol] <=> Torasemide-M5 [endoplasmic reticulum]. TMDM5itr, no gene assigned.
- Torasemide-M1 [endoplasmic reticulum] <=> Torasemide-M1 [cytosol]. TMDM1itr, no gene assigned.
- H+ + NADPH + O2 + Torasemide => H2O + NADP+ + Torasemide-M3 in the endoplasmic reticulum. hydroxylation of torasemide to torasemide-M3 in hepatocytes, no gene assigned. PMID 7891318, 9474471, 15592327, 16969365, 19442083.
- Torasemide-M3 [cytosol] <=> Torasemide-M3 [endoplasmic reticulum]. TMDM3itr, no gene assigned.
- ATP [cytosol] + H2O [cytosol] + Losartan [cytosol] => ADP [cytosol] + H+ [cytosol] + Pi [cytosol] + Losartan [extracellular]. efflux of losartan by P-gp from the enterocytes into lumen (EC 3.6.3.44), encoded by ABCB1. PMID 20103563.
- Losartan [extracellular] <=> Losartan [cytosol]. uptake of losartan via diffusion into enterocytes, no gene assigned. PMID 10725273, 18824524.
- Losartan [cytosol] <=> Losartan [endoplasmic reticulum]. LSTNitr, no gene assigned.
- O2 + Losartan => H+ + H2O + Losartan-E3174/ losartan-M6 in the endoplasmic reticulum. oxidation of losartan to active metabolite EXP3174 (M6) in hepatocytes (EC 1.14.13.-), encoded by CYP2C9 or CYP3A4. PMID 16029066, 7736913, 1352222, 8529329, 7736926, 11408373.
- UDP-glucuronate + Losartan-E3174/ losartan-M6 => UDP + Losartan-M4 (glucuronide derivative) in the endoplasmic reticulum. glucuronidation of losartan-M6 to losartan-M4 in hepatocytes, no gene assigned. PMID 16029066, 1352222, 18378273.
- Losartan-M4 (glucuronide derivative) [cytosol] <=> Losartan-M4 (glucuronide derivative) [endoplasmic reticulum]. LSTNM4itr, no gene assigned.
- Losartan-E3174/ losartan-M6 [endoplasmic reticulum] <=> Losartan-E3174/ losartan-M6 [cytosol]. LST4EXPitr, no gene assigned.
- UDP-glucuronate + Losartan => UDP + Losartan-N1-glucuronide in the endoplasmic reticulum. formation of losartan-N1-glucuronide in hepatocytes (EC 2.4.1.17), encoded by UGT1A10. PMID 18378273.
- Losartan-N1-glucuronide [cytosol] <=> Losartan-N1-glucuronide [endoplasmic reticulum]. LSTN1GLUCitr, no gene assigned.
- H+ + NADPH + O2 + Losartan => H2O + NADP+ + Losartan-M1 in the endoplasmic reticulum. oxidation of losartan to Losartan-M1 in hepatocytes (EC 1.14.13.-), encoded by CYP2C9 or CYP3A4. PMID 16029066, 1352222, 18378273.
- Losartan-M1 [cytosol] <=> Losartan-M1 [endoplasmic reticulum]. LSTNM1itr, no gene assigned.
- H+ + NADPH + O2 + Losartan => H2O + NADP+ + Losartan-M2 in the endoplasmic reticulum. oxidation of losartan to Losartan-M2 in hepatocytes (EC 1.14.13.-), encoded by CYP2C9 or CYP3A4. PMID 16029066, 1352222, 18378273.
- Losartan-M2 [cytosol] <=> Losartan-M2 [endoplasmic reticulum]. LSTNM2itr, no gene assigned.
- H+ + NADPH + O2 + Losartan => H2O + NADP+ + Losartan-M5 in the endoplasmic reticulum. oxidation of losartan to Losartan-M5 in hepatocytes (EC 1.14.13.-), encoded by CYP2C9 or CYP3A4. PMID 16029066, 1352222, 18378273.
- Losartan-M5 [cytosol] <=> Losartan-M5 [endoplasmic reticulum]. LSTNM5itr, no gene assigned.
- UDP-glucuronate + Losartan => UDP + Losartan-N2-glucuronide / Losartan-M7 in the endoplasmic reticulum. glucuronidation of losartan to losartan-M7/Losartan-N2-glucuronide in hepatocytes (EC 2.4.1.17), encoded by UGT2B7 or UGT2B17 or UGT1A9 or UGT1A1 or UGT1A8 or UGT1A10 or UGT1A3 or UGT1A7 or UGT1A4. PMID 16029066, 1352222, 18378273.
- Losartan-N2-glucuronide / Losartan-M7 [endoplasmic reticulum] <=> Losartan-N2-glucuronide / Losartan-M7 [cytosol]. LSTNM7itr, no gene assigned.
- Losartan-N2-glucuronide / Losartan-M7 [extracellular] <=> Losartan-N2-glucuronide / Losartan-M7 [cytosol]. uptake of Losartan-N2-glucuronide / Losartan-M7 into hepatocytes via diffusion, no gene assigned. PMID 16029066.
- Losartan-N1-glucuronide [cytosol] <=> Losartan-N1-glucuronide [extracellular]. efflux of Losartan-N1-glucuronide into hepatic vein, no gene assigned. PMID 9918907, 16029066, 9518174, 1352222.
- Losartan-M1 [cytosol] <=> Losartan-M1 [extracellular]. efflux of Losartan-M1 into hepatic vein, no gene assigned. PMID 9918907, 16029066, 9518174, 1352222.
- Losartan-M2 [cytosol] <=> Losartan-M2 [extracellular]. efflux of Losartan-M2 into hepatic vein, no gene assigned. PMID 9918907, 16029066, 9518174, 1352222.
- Losartan-M4 (glucuronide derivative) [cytosol] <=> Losartan-M4 (glucuronide derivative) [extracellular]. efflux of Losartan-M4 (glucuronide derivative) into hepatic vein, no gene assigned. PMID 9918907, 16029066, 9518174, 1352222.
- Losartan-M5 [cytosol] <=> Losartan-M5 [extracellular]. efflux of Losartan-M5 into hepatic vein, no gene assigned. PMID 9918907, 16029066, 9518174, 1352222.
- ATP [cytosol] + H2O [cytosol] + N-desmethyl-rosuvastatin [cytosol] => ADP [cytosol] + H+ [cytosol] + Pi [cytosol] + N-desmethyl-rosuvastatin [extracellular]. efflux of N-desmethyl-rosuvastatin into bile, encoded by ABCG2. https://link.springer.com/chapter/10.1007/978-1-4419-0840-7_2
- NADP+ + nifedipine => H+ + NADPH + Nitropyridine metabolite of nifedipine in the cytosol. oxidation of nifepine to nitropyridine metabolite in hepatocytes, no gene assigned. PMID 3203042, 12814972, 3609112. MetaNetX MNXR159779.
- Nitropyridine metabolite of nifedipine [cytosol] <=> Nitropyridine metabolite of nifedipine [extracellular]. exit of nitropyridine metabolite of nifedipine into portal vein, no gene assigned. PMID 3203042.
- Nitropyridine metabolite of nifedipine [cytosol] <=> Nitropyridine metabolite of nifedipine [endoplasmic reticulum]. NFDNPYitr, no gene assigned.
- SAH + Nitropyridine metabolite of nifedipine => SAM + acid metabolite of nifedipine in the endoplasmic reticulum. demethylation of nitropyridine metabolite of nifedipine in hepatocytes, no gene assigned. PMID 3203042, 12814972, 3609112.
- H+ + NADPH + O2 + acid metabolite of nifedipine => H2O + NADP+ + hydroxy metabolite of nifedipine in the endoplasmic reticulum. oxidation of acid metabolite of nifedipine in hepatocytes (EC 1.14.13.-, 1.14.14.1), encoded by CYP3A5 or CYP3A4. PMID 3203042, 12814972, 3609112.
- hydroxy metabolite of nifedipine [endoplasmic reticulum] <=> hydroxy metabolite of nifedipine [cytosol]. NFDOHitr, no gene assigned.
- H+ + hydroxy metabolite of nifedipine <=> H2O + lactone form of nifedipine in the cytosol. lactonization of hydroxy metabolite of nifedipine in hepatocytes, no gene assigned. PMID 3203042, 12814972, 3609112.
- lactone form of nifedipine [cytosol] <=> lactone form of nifedipine [extracellular]. exit of lactone form of nifedipine into portal vein, no gene assigned. PMID 3203042.
- hydroxy metabolite of nifedipine [cytosol] <=> hydroxy metabolite of nifedipine [extracellular]. exit of hydroxy metabolite of nifedipine into portal vein, no gene assigned. PMID 3203042.
- acid metabolite of nifedipine [endoplasmic reticulum] <=> acid metabolite of nifedipine [cytosol]. NFDACitr, no gene assigned.
- acid metabolite of nifedipine [cytosol] <=> acid metabolite of nifedipine [extracellular]. exit of acid metabolite of nifedipine into portal vein, no gene assigned. PMID 3203042.
- ATP [cytosol] + H2O [cytosol] + pitavastatin-M3 [cytosol] => ADP [cytosol] + H+ [cytosol] + Pi [cytosol] + pitavastatin-M3 [extracellular]. efflux of pitavastatin-M3 into bile, encoded by ABCG2. https://link.springer.com/chapter/10.1007/978-1-4419-0840-7_2
- ATP [cytosol] + H2O [cytosol] + rosuvastatin-5S-lactone [cytosol] => ADP [cytosol] + H+ [cytosol] + Pi [cytosol] + rosuvastatin-5S-lactone [extracellular]. efflux of rosuvastatin-5S-lactone into bile, encoded by ABCG2. https://link.springer.com/chapter/10.1007/978-1-4419-0840-7_2
- 2 H2O + rosuvastatin-5S-lactone => 2 H+ + rosuvastatin in the cytosol. conversion of lactone to open acid form of rosuvastatin (EC 3.1.1.81), encoded by PON3. PMID 14693307, 11256847, 22108655, 11950779, 15801541.
- ATP [cytosol] + H2O [cytosol] + thiomethyl-sulphoxide-acetaminophen-glucuronide [cytosol] => ADP [cytosol] + H+ [cytosol] + Pi [cytosol] + thiomethyl-sulphoxide-acetaminophen-glucuronide [extracellular]. efflux of thiomethyl-sulphoxide-acetaminophen-glucuronide into hepatic vein, no gene assigned. PMID 1026559, 11215692.
- 3-hydroxy-acetaminophen [cytosol] <=> 3-hydroxy-acetaminophen [endoplasmic reticulum]. 3OHACMPitr, no gene assigned.
- AM1Ac (cyclosporine) [cytosol] <=> AM1Ac (cyclosporine) [endoplasmic reticulum]. AM1ACCSitr, no gene assigned.
- AM1c-glucuronide (cyclosporine) [cytosol] <=> AM1c-glucuronide (cyclosporine) [endoplasmic reticulum]. AM1CGLCitr, no gene assigned.
- 31-O-Desmethyl,19-Hydroxy,37, 39-Epoxy-tacrolimus [cytosol] <=> 31-O-Desmethyl,19-Hydroxy,37, 39-Epoxy-tacrolimus [endoplasmic reticulum]. EPOXTACitr, no gene assigned.
- des-isopropyl-dihydro-fluvastatin-tetranor [cytosol] <=> des-isopropyl-dihydro-fluvastatin-tetranor [endoplasmic reticulum]. FVSTETitr, no gene assigned.
- UDP-glucuronate + des-isopropyl-dihydro-fluvastatin-tetranor => H+ + UDP + des-isopropyl-dihydro-fluvastatin-tetranor-glucuronide in the endoplasmic reticulum. glucuronidation of des-isopropyl-dihydro-fluvastatin-tetranor, no gene assigned. PMID 8104114.
- des-isopropyl-dihydro-fluvastatin-tetranor-glucuronide [cytosol] <=> des-isopropyl-dihydro-fluvastatin-tetranor-glucuronide [endoplasmic reticulum]. FVSTETGLUitr, no gene assigned.
- glucuronide-thiomethyl-acetaminophen conjugate [cytosol] <=> glucuronide-thiomethyl-acetaminophen conjugate [endoplasmic reticulum]. GTACMPitr, no gene assigned.
- thiomethyl-sulphoxide-acetaminophen-glucuronide [cytosol] <=> thiomethyl-sulphoxide-acetaminophen-glucuronide [endoplasmic reticulum]. TSACMGLUCitr, no gene assigned.
- H2O2 [endoplasmic reticulum] <=> H2O2 [cytosol]. H2O2itr, no gene assigned. MetaNetX MNXR98640.
- H2O + NAD+ + UDP-glucuronate => CO2 + NADH + udp-ribose in the cytosol. UDPRIBc, no gene assigned.
- PAPS [endoplasmic reticulum] <=> PAPS [cytosol]. PAPSitr, no gene assigned.
- PAPS + acetaminophen/paracetamol => H+ + PAP + sulphate-conjugate-acetaminophen in the cytosol. sulphation of acetaminophen in hepatocytes (EC 2.8.2.1), encoded by SULT1A1. PMID 2088871, 11535246, 9194521, 11215692.
- ATP [cytosol] + H2O [cytosol] + sulphate-conjugate-acetaminophen [cytosol] => ADP [cytosol] + H+ [cytosol] + Pi [cytosol] + sulphate-conjugate-acetaminophen [extracellular]. efflux of acetaminophen-sulphate into hepatic vein, encoded by ABCC3 or ABCC4. PMID 17640958.
- PAPS + cyclosporine => H+ + PAP + cyclosporine-sulphate in the cytosol. conjugation of cyclosporine with sulphate for excretion in hepatocytes, no gene assigned. PMID 8361996.
- ATP [cytosol] + H2O [cytosol] + cyclosporine-sulphate [cytosol] => ADP [cytosol] + H+ [cytosol] + Pi [cytosol] + cyclosporine-sulphate [extracellular]. efflux of cyclosporine-sulphate into bile, no gene assigned. PMID 8361996, 8595701, 3276417, 1788988. https://link.springer.com/chapter/10.1007/978-1-4419-0840-7_2
- cyclosporine-sulphate [cytosol] <=> cyclosporine-sulphate [extracellular]. efflux of cyclosporine-sulphate into hepatic vein, no gene assigned. PMID 8361996, 8595701, 3276417, 1788988. https://link.springer.com/chapter/10.1007/978-1-4419-0840-7_2
- PAPS + thiomethyl-conjugate-acetaminophen => H+ + PAP + sulphate-conjugate of thiomethyl-acetaminophen in the cytosol. sulphation of thiomethyl-acetaminophen conjugate in hepatocytes, no gene assigned. PMID 1026559.
- ATP [cytosol] + H2O [cytosol] + sulphate-conjugate of thiomethyl-acetaminophen [cytosol] => ADP [cytosol] + H+ [cytosol] + Pi [cytosol] + sulphate-conjugate of thiomethyl-acetaminophen [extracellular]. efflux of sulphate-thiomethyl-acetaminophen conjugate into hepatic vein, no gene assigned. PMID 1026559, 11215692.
- PAPS + thiomethyl-sulphoxide-conjugate-acetaminophen => H+ + PAP + thiomethyl-sulphoxide-acetaminophen-sulphate in the cytosol. sulphation of thiomethyl-sulphoxide-conjugate of acetaminophen in hepatocytes, no gene assigned. PMID 1026559.
- ATP [cytosol] + H2O [cytosol] + thiomethyl-sulphoxide-acetaminophen-sulphate [cytosol] => ADP [cytosol] + H+ [cytosol] + Pi [cytosol] + thiomethyl-sulphoxide-acetaminophen-sulphate [extracellular]. efflux of thiomethyl-sulphoxide-acetaminophen-sulphate into hepatic vein, no gene assigned. PMID 1026559, 11215692.
- H+ + NADPH + O2 + Tacrolimus => H2O + NADP+ + 12-HT or M-VI, 12-hydroxy tacrolimus in the endoplasmic reticulum. oxidation of tacrolimus in hepatocytes (EC 1.14.13.-, 1.14.14.1), encoded by CYP3A5 or CYP3A4. PMID 16501005, 12190331, 7536652, 1382896, 17965516.
- 12-HT or M-VI, 12-hydroxy tacrolimus [endoplasmic reticulum] <=> 12-HT or M-VI, 12-hydroxy tacrolimus [cytosol]. 12HTACRitr, no gene assigned.
- ATP [cytosol] + H2O [cytosol] + 12-HT or M-VI, 12-hydroxy tacrolimus [cytosol] => ADP [cytosol] + H+ [cytosol] + Pi [cytosol] + 12-HT or M-VI, 12-hydroxy tacrolimus [extracellular]. efflux of 12-hydroxy tacrolimus into intestinal lumen by ABC transporter, no gene assigned. PMID 12190331.
- 12-HT or M-VI, 12-hydroxy tacrolimus [cytosol] <=> 12-HT or M-VI, 12-hydroxy tacrolimus [extracellular]. exit of 12-hydroxy tacrolimus into portal blood, no gene assigned. PMID 12676880, 8732283, 12676880.
- H+ + SAH + 13-O-desmethyl tacrolimus, 13-DMT or M-I => SAM + 13,31-O-Didesmethyl-tacrolimus in the endoplasmic reticulum. demethylation of 13-O-desmethyl-tacrolimus to 13,31-O-Didesmethyl-tacrolimus in hepatocytes, no gene assigned. PMID 12190331, 7536652, 17965516.
- 13,31-O-Didesmethyl-tacrolimus [endoplasmic reticulum] <=> 13,31-O-Didesmethyl-tacrolimus [cytosol]. 13HTACRitr, no gene assigned.
- ATP [cytosol] + H2O [cytosol] + 13,31-O-Didesmethyl-tacrolimus [cytosol] => ADP [cytosol] + H+ [cytosol] + Pi [cytosol] + 13,31-O-Didesmethyl-tacrolimus [extracellular]. efflux of 13,31-O-Didesmethyl-tacrolimus into bile, no gene assigned. PMID 10348790, 17965516, 12190331, 7534100.
- 13,31-O-Didesmethyl-tacrolimus [cytosol] => 13,31-O-Didesmethyl-tacrolimus [extracellular]. exit of 13,31-O-Didesmethyl-tacrolimus into hepatic vein, no gene assigned. PMID 10348790, 17965516, 12190331, 7534100.
- H+ + SAH + 31-DMT or M-II, 31-O-desmethyl tacrolimus => SAM + 13,31-O-Didesmethyl-tacrolimus in the endoplasmic reticulum. demethylation of 31-O-desmethyl-tacrolimus to 13,31-O-Didesmethyl-tacrolimus in hepatocytes, no gene assigned. PMID 12190331, 7536652, 17965516.
- H+ + SAH + Tacrolimus => SAM + 13-O-desmethyl tacrolimus, 13-DMT or M-I in the endoplasmic reticulum. demthylation of tacrolimus to 13-O-desmethyl tacrolimus in hepatocytes, no gene assigned. PMID 16501005, 12190331, 7536652, 1382896.
- H+ + SAH + 13-O-desmethyl tacrolimus, 13-DMT or M-I => SAM + 13,15-O-didesmethyl tacrolimus in the endoplasmic reticulum. demthylation of 13-O-desmethyl tacrolimus to 13,15-O-didesmethyl tacrolimus in hepatocytes, no gene assigned. PMID 16501005, 12190331, 7536652, 1382896.
- 13,15-O-didesmethyl tacrolimus [endoplasmic reticulum] <=> 13,15-O-didesmethyl tacrolimus [cytosol]. 1513TACRitr, no gene assigned.
- ATP [cytosol] + H2O [cytosol] + 13,15-O-didesmethyl tacrolimus [cytosol] => ADP [cytosol] + H+ [cytosol] + Pi [cytosol] + 13,15-O-didesmethyl tacrolimus [extracellular]. efflux of 13,15-O-didesmethyl tacrolimus into intestinal lumen by ABC transporter, no gene assigned. PMID 12190331.
- 13,15-O-didesmethyl tacrolimus [cytosol] <=> 13,15-O-didesmethyl tacrolimus [extracellular]. exit of 13,15-O-didesmethyl tacrolimus into portal blood, no gene assigned. PMID 12676880, 8732283, 12676880.
- 13-O-desmethyl tacrolimus, 13-DMT or M-I [endoplasmic reticulum] <=> 13-O-desmethyl tacrolimus, 13-DMT or M-I [cytosol]. 13DMTitr, no gene assigned.
- ATP [cytosol] + H2O [cytosol] + 13-O-desmethyl tacrolimus, 13-DMT or M-I [cytosol] => ADP [cytosol] + H+ [cytosol] + Pi [cytosol] + 13-O-desmethyl tacrolimus, 13-DMT or M-I [extracellular]. efflux of 13-O-desmethyl tacrolimus into intestinal lumen by ABC transporter, no gene assigned. PMID 12190331.
- 13-O-desmethyl tacrolimus, 13-DMT or M-I [cytosol] <=> 13-O-desmethyl tacrolimus, 13-DMT or M-I [extracellular]. exit of 13-O-desmethyl tacrolimus into portal blood, no gene assigned. PMID 12676880, 8732283, 12676880.
- H+ + NADPH + O2 + 4-OH-midazolam => H2O + NADP+ + 1,4-Dihydroxy-midazolam in the endoplasmic reticulum. oxidation of 4-OH-midazolam to 1,4-Dihydroxy-midazolam in hepatocytes (EC 1.14.13.-, 1.14.14.1), encoded by CYP3A5 or CYP3A4. PMID 8689807, 3196361, 8185679, 18256203, 17635335.
- 1,4-Dihydroxy-midazolam [endoplasmic reticulum] <=> 1,4-Dihydroxy-midazolam [cytosol]. 14HMDZitr, no gene assigned.
- 1,4-Dihydroxy-midazolam [cytosol] <=> 1,4-Dihydroxy-midazolam [extracellular]. efflux of 1,4-Dihydroxy-midazolam into hepatic vein, no gene assigned. PMID 18256203, 7199324.
- H+ + NADPH + O2 + 1'-OH-midazolam => H2O + NADP+ + 1,4-Dihydroxy-midazolam in the endoplasmic reticulum. oxidation of 1-OH-midazolam to 1,4-Dihydroxy-midazolam in hepatocytes (EC 1.14.13.-, 1.14.14.1), encoded by CYP3A5 or CYP3A4. PMID 8689807, 3196361, 8185679, 18256203, 17635335.
- H+ + SAH + 15-DMT or M-III, 15-O-desmethyl tacrolimus => SAM + 13,15-O-didesmethyl tacrolimus in the endoplasmic reticulum. demthylation of 15-O-desmethyl tacrolimus to 13,15-O-didesmethyl tacrolimus in hepatocytes, no gene assigned. PMID 12190331, 7536652, 17965516.
- H+ + SAH + 15-DMT or M-III, 15-O-desmethyl tacrolimus => SAM + 15,31-O-Didesmethyl-tacrolimus in the endoplasmic reticulum. demethylation of 15-O-desmethyl tacrolimus to 15, 31-O-Didesmethyl-tacrolimus in hepatocytes, no gene assigned. PMID 12190331, 7536652, 17965516.
- 15,31-O-Didesmethyl-tacrolimus [endoplasmic reticulum] <=> 15,31-O-Didesmethyl-tacrolimus [cytosol]. 1531TACRitr, no gene assigned.
- ATP [cytosol] + H2O [cytosol] + 15,31-O-Didesmethyl-tacrolimus [cytosol] => ADP [cytosol] + H+ [cytosol] + Pi [cytosol] + 15,31-O-Didesmethyl-tacrolimus [extracellular]. efflux of 15, 31-O-Didesmethyl-tacrolimus into bile, no gene assigned. PMID 10348790, 17965516, 12190331, 7534100.
- 15,31-O-Didesmethyl-tacrolimus [cytosol] => 15,31-O-Didesmethyl-tacrolimus [extracellular]. exit of 15, 31-O-Didesmethyl-tacrolimus into hepatic vein, no gene assigned. PMID 10348790, 17965516, 12190331, 7534100.
- H+ + SAH + 31-DMT or M-II, 31-O-desmethyl tacrolimus => SAM + 15,31-O-Didesmethyl-tacrolimus in the endoplasmic reticulum. demethylation of 31-O-desmethyl tacrolimus to 15, 31-O-Didesmethyl-tacrolimus in hepatocytes, no gene assigned. PMID 12190331, 7536652, 17965516.
- H+ + SAH + Tacrolimus => SAM + 15-DMT or M-III, 15-O-desmethyl tacrolimus in the endoplasmic reticulum. demethylation of tacrolimus to 15-O-desmethyl tacrolimus in hepatocytes, no gene assigned. PMID 16501005, 12190331, 7536652, 1382896.
- 15-DMT or M-III, 15-O-desmethyl tacrolimus [endoplasmic reticulum] <=> 15-DMT or M-III, 15-O-desmethyl tacrolimus [cytosol]. 15DMTitr, no gene assigned.
- ATP [cytosol] + H2O [cytosol] + 15-DMT or M-III, 15-O-desmethyl tacrolimus [cytosol] => ADP [cytosol] + H+ [cytosol] + Pi [cytosol] + 15-DMT or M-III, 15-O-desmethyl tacrolimus [extracellular]. efflux of 15-O-desmethyl tacrolimus into intestinal lumen by ABC transporter, no gene assigned. PMID 12190331.
- 15-DMT or M-III, 15-O-desmethyl tacrolimus [cytosol] <=> 15-DMT or M-III, 15-O-desmethyl tacrolimus [extracellular]. exit of 15-O-desmethyl tacrolimus into portal blood, no gene assigned. PMID 12676880, 8732283, 12676880.
- UDP-glucuronate + 1'-OH-midazolam => H+ + UDP + 1'-OH-midazolam-glucuronide in the endoplasmic reticulum. glucuronidation of 1-OH-midazolam in enterocytes, encoded by UGT2B4 or UGT2B7 or UGT1A4. PMID 17998299.
- H+ + NADPH + O2 + Midazolam => H2O + NADP+ + 1'-OH-midazolam in the endoplasmic reticulum. oxidation of midazolam to 1-OH-midazolam in hepatocytes (EC 1.14.13.-, 1.14.14.1), encoded by CYP3A5 or CYP3A4. PMID 8689807, 3196361, 8185679, 18256203, 17635335.
- 1'-OH-midazolam [endoplasmic reticulum] <=> 1'-OH-midazolam [cytosol]. 1OHMDZitr, no gene assigned.
- 1'-OH-midazolam [cytosol] <=> 1'-OH-midazolam [extracellular]. efflux of 1-OH-midazolam into portal blood, no gene assigned. PMID 17498391.
- H+ + SAH + Tacrolimus => SAM + 31-DMT or M-II, 31-O-desmethyl tacrolimus in the endoplasmic reticulum. demethylation of tacrolimus to 31-O-desmethyl tacrolimus in hepatocytes, no gene assigned. PMID 16501005, 12190331, 7536652, 1382896.
- 31-DMT or M-II, 31-O-desmethyl tacrolimus [endoplasmic reticulum] <=> 31-DMT or M-II, 31-O-desmethyl tacrolimus [cytosol]. 31DMTitr, no gene assigned.
- ATP [cytosol] + H2O [cytosol] + 31-DMT or M-II, 31-O-desmethyl tacrolimus [cytosol] => ADP [cytosol] + H+ [cytosol] + Pi [cytosol] + 31-DMT or M-II, 31-O-desmethyl tacrolimus [extracellular]. efflux of 31-O-desmethyl tacrolimus into intestinal lumen by ABC transporter, no gene assigned. PMID 12190331.
- 31-DMT or M-II, 31-O-desmethyl tacrolimus [cytosol] <=> 31-DMT or M-II, 31-O-desmethyl tacrolimus [extracellular]. exit of 31-O-desmethyl tacrolimus into portal blood, no gene assigned. PMID 12676880, 8732283, 12676880.
- H2O + 3''-hydroxy-lovastatin lactone form => H+ + 3''-hydroxy-lovastatin acid form in the cytosol. conversion of 3-hydroxy-lovastatin lactone to acid form (EC 3.1.1.2), encoded by PON3. PMID 1929403.
- ATP [cytosol] + H2O [cytosol] + 3''-hydroxy-lovastatin acid form [cytosol] => ADP [cytosol] + H+ [cytosol] + Pi [cytosol] + 3''-hydroxy-lovastatin acid form [extracellular]. release of 3-hydroxy-lovastatin acid form into bile, no gene assigned. PMID 1929403.